Streptomycin biosynthesis in Ligilactobacillus ruminis DSM 20403 = NBRC 102161
Subsystem of Lactobacillus ruminis DSM 20403 = NBRC 102161 (Tjmoutinho/Lactobacillus), a genome-scale metabolic model of Ligilactobacillus ruminis DSM 20403 = NBRC 102161. It holds 7 reactions and 9 genes.
The model file names no subsystems; reactions are grouped by the subsystem or pathway that their identifiers have in BiGG, VMH, KEGG or MetaCyc, so a group may be only a fragment of its pathway.

- Glucose-1-phosphate + TTP ⇌ PPi + dTDPglucose in the cytosol. dTTP:alpha-D-glucose-1-phosphate thymidylyltransferase (EC 2.7.7.24), encoded by 1423798_._4_._peg_._1813.
- dTDPglucose → H2O + dTDP-4-oxo-6-deoxy-D-glucose in the cytosol. dTDPglucose 4,6-hydro-lyase (EC 4.2.1.46), encoded by 1423798_._4_._peg_._1812 or 1423798_._4_._peg_._809.
- dTDP-4-oxo-6-deoxy-D-glucose ⇌ dTDP-4-oxo-L-rhamnose in the cytosol. dTDP-4-dehydro-6-deoxy-D-glucose 3,5-epimerase (EC 5.1.3.13), encoded by 1423798_._4_._peg_._1810.
- NADP + dTDP-rhamnose ⇌ NADPH + H+ + dTDP-4-oxo-L-rhamnose in the cytosol. dTDP-6-deoxy-L-mannose:NADP+ 4-oxidoreductase (EC 1.1.1.133), encoded by 1423798_._4_._peg_._1811 or 1423798_._4_._peg_._1811.
- H2O + Inositol 3-phosphate → Phosphate + L-Inositol in the cytosol. 1D-myo-Inositol 3-phosphate phosphohydrolase (EC 3.1.3.25), encoded by 1423798_._4_._peg_._1241.
- ATP + Streptomycin ⇌ ADP + Streptomycin 6-phosphate in the cytosol. ATP:streptomycin 6-phosphotransferase (EC 2.7.1.72), encoded by 1423798_._4_._peg_._2043 or 1423798_._4_._peg_._442.
- ATP + D-Glucose ⇌ ADP + H+ + D-glucose-6-phosphate in the cytosol. ATP:D-glucose 6-phosphotransferase (EC 2.7.1.1, 2.7.1.2), encoded by 1423798_._4_._peg_._978.